Sulfur metabolism in Lactobacillus paracasei BD II
Subsystem of AGORA2 Lactobacillus paracasei BD II, a genome-scale metabolic model of Lactobacillus paracasei BD II, version 2.01. It holds 6 reactions and 12 genes.
Reactions are grouped by the subsystem they have in other AGORA2 strains.

1. S-Alkyl-L-cysteine S-oxide alkyl-sulfenate-lyase (ACOASL)
   S-Alkyl-L-cysteine S-oxide ⇌ 2-aminoacrylic acid + Alkyl sulfenate  (cytoplasm)
   Genes: WP_003586331.1 or WP_012491110.1 or LCBD_RS04920

2. thiol-containing-reductant:hydroperoxide oxidoreductase (H2O2OR)
   2 Aryl thiol + Hydroperoxide ⇌ H2O + alcohol + Oxidized thiol-containing reductant (R-S-S-R)  (cytoplasm)
   Genes: WP_003567571.1

3. 2-mercaptoethanesulfonate,acetoacetate:NADP+ oxidoreductase (MESAAOR)
   Acetoacetate + Coenzyme M + NADP+ ⇌ CO2 + NADPH + 2-(2-Oxopropylthio)ethanesulfonate  (cytoplasm)
   Genes: WP_012491289.1

4. S-Methyl-3-phospho-1-thio-D-glycerate phosphohydrolase (MPTGPH)
   H2O + S-Methyl-3-phospho-1-thio-D-glycerate ⇌ H+ + S-Methyl-1-thio-D-glycerate + phosphate  (cytoplasm)
   Genes: LCBD_RS04005

5. Thioredoxin reductase (EC 1.8.1.9) (TRDRr)
   H+ + NADPH + Oxidized thioredoxin ⇌ NADP+ + Reduced thioredoxin  (cytoplasm)
   Genes: LCBD_RS05190 or LCBD_RS04345

6. Thiosulfate thiol sulfurtransferase (TSULST)
   2 Reduced glutathione + thiosulfate(2-) ⇌ Oxidized glutathione + Hydrogen sulfide + Sulfite  (cytoplasm)
   Genes: LCBD_RS07375 or WP_012491544.1 or WP_014566510.1 or WP_003570154.1

Genes: WP_003586331.1, WP_012491110.1, LCBD_RS04920, WP_003567571.1, WP_012491289.1, LCBD_RS04005, LCBD_RS05190, LCBD_RS04345, LCBD_RS07375, WP_012491544.1, WP_014566510.1, WP_003570154.1